Fructose and mannose metabolism in an organism or community that the file does not name
Subsystem of bin27.mdl (vicru93/Community-scale-metabolic-modelling-in-AD), a genome-scale metabolic model of an organism or community that the file does not name. It holds 4 reactions and 3 genes.
The model file names no subsystems; reactions are grouped by the subsystem or pathway that their identifiers have in BiGG, VMH, KEGG or MetaCyc, so a group may be only a fragment of its pathway.

- D-fructose-1-phosphate ⇌ Glycerone-phosphate + D-Glyceraldehyde in the cytosol. D-Fructose 1-phosphate D-glyceraldehyde-3-phosphate-lyase (EC 4.1.2.13), encoded by bin27_SPAdes_re-assembly_contigs.fa_assembly.RAST.CDS.1447_mRNA and bin27_SPAdes_re-assembly_contigs.fa_assembly.RAST.CDS.1447.
- D-mannose-6-phosphate ⇌ D-Mannose1-phosphate in the cytosol. D-Mannose 6-phosphate 1,6-phosphomutase (EC 5.4.2.8), encoded by bin27_SPAdes_re-assembly_contigs.fa_assembly.RAST.CDS.345.
- GTP + D-Mannose1-phosphate → PPi + GDP-mannose in the cytosol. GTP:alpha-D-mannose-1-phosphate guanylyltransferase (EC 2.7.7.13), encoded by bin27_SPAdes_re-assembly_contigs.fa_assembly.RAST.CDS.345.
- GDP + D-Mannose1-phosphate → Phosphate + GDP-mannose in the cytosol. GDP:D-mannose-1-phosphate guanylyltransferase (EC 2.7.7.22), encoded by bin27_SPAdes_re-assembly_contigs.fa_assembly.RAST.CDS.345.

Genes: bin27_SPAdes_re-assembly_contigs.fa_assembly.RAST.CDS.345, bin27_SPAdes_re-assembly_contigs.fa_assembly.RAST.CDS.1447_mRNA, bin27_SPAdes_re-assembly_contigs.fa_assembly.RAST.CDS.1447